161_or_mb1_mdr_rdr_dp_mb2_lib_bz_fix (JorgeAEP/JorgeEspejel_MasterThesis): Aromatic Compound degradation
Organism: an organism or community that the file does not name
7 reactions and 4 genes.
The model file names no subsystems; reactions are grouped by the subsystem or pathway that their identifiers have in BiGG, VMH, KEGG or MetaCyc, so a group may be only a fragment of its pathway.

1. Benzoate CoA ligase (BCOALIG), EC 6.2.1.25
   ATP + Benzoate + CoA + 4 H+ -> AMP + Benzoyl-CoA + Diphosphate  (cytosol)
   Genes: JKJGDJ_01490

2. Benzoylsuccinyl-CoA thiolase (BSCT)
   CoA + 4 H+ + O-Succinylbenzoyl-CoA <-> Benzoyl-CoA + Succinyl-CoA  (cytosol)

3. Succinyl:4-hydroxybenzoate CoA transferase (SUCBZT2)
   4-Hydroxybenzoate + Succinyl-CoA <-> 4 hydroxybenoyl CoA + Succinate  (cytosol)

4. 4-hydroxybenzoate--coenzyme A ligase (BCOALIG2), EC 6.2.1.27
   4-Hydroxybenzoate + ATP + CoA -> 4 hydroxybenoyl CoA + AMP + Diphosphate  (cytosol)
   Genes: JKJGDJ_01490

5. P-cresol transport vis diffusion (extra-organism to periplasm) (CREStex)
   P-Cresol [periplasm] <-> P-Cresol [extracellular space]
   Genes: JKJGDJ_03979

6. Phenylitaconyl-CoA hydratase (PICH), EC 4.2.1.-
   H2O + E-Phenylitaconyl-CoA <-> (Hydroxymethylphenyl)succinyl-CoA  (cytosol)
   Genes: JKJGDJ_01600

7. 2-[hydroxy(phenyl)methyl]-succinyl-CoA dehydrogenase (HMPSCD)
   (Hydroxymethylphenyl)succinyl-CoA + NAD+ <-> H+ + NADH + O-Succinylbenzoyl-CoA  (cytosol)
   Genes: JKJGDJ_05226